Fatty acid biosynthesis in Xanthomonas campestris pv. campestris (strain B100)
Subsystem of Path2Models BMID000000141117, a genome-scale metabolic model of Xanthomonas campestris pv. campestris (strain B100). It holds 30 reactions and 21 genes.
The model assigns no subsystems; reactions are grouped by the KEGG pathway of their KEGG reaction, so a group may be only a fragment of its pathway. Arrows are two-way because the pipeline did not curate directions.

reaction | equation | compartment | EC | gene rule | PMID
MNXR148_i: R07764 | H2O + (2E)-Octadecenoyl-[acp] <=> 3-Hydroxyoctadecanoyl-[acp] | intracellular | 4.2.1.134 | xccb100_2934 | -
MNXR192_i: R07763 | H(+) + 3-Oxostearoyl-[acp] + NADPH <=> 3-Hydroxyoctadecanoyl-[acp] + NADP(+) | intracellular | 1.1.1.100 | xccb100_0411 or xccb100_0448 or xccb100_3340 or xccb100_4196 | -
MNXR190_i: (3R)-3-Hydroxypalmitoyl-[acyl-carrier-protein]:NADP+ oxidoreductase | H(+) + 3-oxopalmitoyl-[acyl-carrier protein] + NADPH <=> (3R)-3-Hydroxypalmitoyl-[acyl-carrier protein] + NADP(+) | intracellular | 1.1.1.100, 2.3.1.85, 2.3.1.86 | xccb100_0411 or xccb100_0448 or xccb100_3340 or xccb100_4196 | -
MNXR146_i: (3R)-3-Hydroxypalmitoyl-[acyl-carrier-protein] hydro-lyase | H2O + trans-Hexadec-2-enoyl-[acp] <=> (3R)-3-Hydroxypalmitoyl-[acyl-carrier protein] | intracellular | 2.3.1.85, 2.3.1.86, 4.2.1.59, 4.2.1.61 | xccb100_2934 or xccb100_3768 | -
MNXR188_i: (3R)-3-Hydroxytetradecanoyl-[acyl-carrier-protein]:NADP+ oxidoreductase | H(+) + 3-Oxotetradecanoyl-[acp] + NADPH <=> (3R)-3-Hydroxytetradecanoyl-[acyl-carrier protein] + NADP(+) | intracellular | 1.1.1.100, 2.3.1.85, 2.3.1.86 | xccb100_0411 or xccb100_0448 or xccb100_3340 or xccb100_4196 | -
MNXR144_i: (3R)-3-Hydroxypalmitoyl-[acyl-carrier-protein] hydro-lyase | H2O + trans-Tetradec-2-enoyl-[acp] <=> (3R)-3-Hydroxytetradecanoyl-[acyl-carrier protein] | intracellular | 2.3.1.85, 2.3.1.86, 4.2.1.59, 4.2.1.61 | xccb100_2934 or xccb100_3768 | -
MNXR186_i: (3R)-3-Hydroxydodecanoyl-[acyl-carrier-protein]:NADP+ oxidoreductase | H(+) + 3-Oxododecanoyl-[acp] + NADPH <=> (R)-3-Hydroxydodecanoyl-[acp] + NADP(+) | intracellular | 1.1.1.100, 2.3.1.85, 2.3.1.86 | xccb100_0411 or xccb100_0448 or xccb100_3340 or xccb100_4196 | -
MNXR142_i: (3R)-3-Hydroxybutanoyl-[acyl-carrier-protein] hydro-lyase | H2O + trans-Dodec-2-enoyl-[acp] <=> (R)-3-Hydroxydodecanoyl-[acp] | intracellular | 2.3.1.85, 2.3.1.86, 4.2.1.58, 4.2.1.59, 4.2.1.60, 4.2.1.61 | xccb100_2934 or xccb100_3768 | -
MNXR185_i: (3R)-3-Hydroxydecanoyl-[acyl-carrier-protein]:NADP+ oxidoreductase | H(+) + 3-Oxodecanoyl-[acp] + NADPH <=> (3R)-3-Hydroxydecanoyl-[acyl-carrier protein] + NADP(+) | intracellular | 1.1.1.100, 2.3.1.85, 2.3.1.86 | xccb100_0411 or xccb100_0448 or xccb100_3340 or xccb100_4196 | -
MNXR141_i: (3R)-3-Hydroxybutanoyl-[acyl-carrier-protein] hydro-lyase | H2O + trans-Dec-2-enoyl-[acp] <=> (3R)-3-Hydroxydecanoyl-[acyl-carrier protein] | intracellular | 2.3.1.85, 2.3.1.86, 4.2.1.58, 4.2.1.59, 4.2.1.60, 4.2.1.61 | xccb100_2934 or xccb100_3768 | -
MNXR196_i: (3R)-3-Hydroxyoctanoyl-[acyl-carrier-protein]:NADP+ oxidoreductase | H(+) + 3-Oxooctanoyl-[acp] + NADPH <=> (3R)-3-Hydroxyoctanoyl-[acyl-carrier protein] + NADP(+) | intracellular | 1.1.1.100, 2.3.1.85, 2.3.1.86 | xccb100_0411 or xccb100_0448 or xccb100_3340 or xccb100_4196 | -
MNXR152_i: (3R)-3-Hydroxybutanoyl-[acyl-carrier-protein] hydro-lyase | H2O + trans-Oct-2-enoyl-[acp] <=> (3R)-3-Hydroxyoctanoyl-[acyl-carrier protein] | intracellular | 2.3.1.85, 2.3.1.86, 4.2.1.58, 4.2.1.59, 4.2.1.61 | xccb100_2934 or xccb100_3768 | -
MNXR195_i: (3R)-3-Hydroxyhexanoyl-[acyl-carrier-protein]:NADP+ oxidoreductase | H(+) + 3-Oxohexanoyl-[acp] + NADPH <=> (R)-3-Hydroxyhexanoyl-[acp] + NADP(+) | intracellular | 1.1.1.100, 2.3.1.85, 2.3.1.86 | xccb100_0411 or xccb100_0448 or xccb100_3340 or xccb100_4196 | -
MNXR151_i: (3R)-3-Hydroxybutanoyl-[acyl-carrier-protein] hydro-lyase | H2O + trans-Hex-2-enoyl-[acp] <=> (R)-3-Hydroxyhexanoyl-[acp] | intracellular | 2.3.1.85, 2.3.1.86, 4.2.1.58, 4.2.1.59 | xccb100_2934 or xccb100_3768 | -
MNXR15709_i: (3R)-3-Hydroxybutanoyl-[acyl-carrier protein]:NADP+ oxidoreductase | H(+) + acetoacetyl-[acyl-carrier protein] + NADPH <=> NADP(+) + (3R)-3-Hydroxybutanoyl-[acyl-carrier protein] | intracellular | 1.1.1.100, 2.3.1.85, 2.3.1.86 | xccb100_0411 or xccb100_0448 or xccb100_3340 or xccb100_4196 | -
MNXR7646_i: (3R)-3-Hydroxybutanoyl-[acyl-carrier-protein] hydro-lyase | H2O + But-2-enoyl-[acyl-carrier protein] <=> (3R)-3-Hydroxybutanoyl-[acyl-carrier protein] | intracellular | 4.2.1.58, 4.2.1.59 | xccb100_2934 or xccb100_3768 | -
MNXR35617_i: acetyl-CoA:[acyl-carrier-protein] S-acetyltransferase | CoA + acetyl-[acyl-carrier protein] <=> acetyl-CoA(4-) + holo-[acyl-carrier protein] | intracellular | 2.3.1.179, 2.3.1.180, 2.3.1.38, 2.3.1.41, 2.3.1.85, 2.3.1.86 | xccb100_0233 or xccb100_3342 | -
MNXR36453_i: R07762 | CO(2) + 3-Oxostearoyl-[acp] + holo-[acyl-carrier protein] <=> carboxyacetyl-[acyl-carrier protein] + palmitoyl-[acyl-carrier protein] | intracellular | 2.3.1.179, 2.3.1.199, 2.3.1.41 | xccb100_3338 or xccb100_3769 or xccb100_4190 | -
MNXR36022_i: Acyl-[acyl-carrier-protein]:malonyl-[acyl-carrier-protein] C-acyltransferase (decarboxylating) | acetyl-[acyl-carrier protein] + carboxyacetyl-[acyl-carrier protein] <=> acetoacetyl-[acyl-carrier protein] + CO(2) + holo-[acyl-carrier protein] | intracellular | 2.3.1.179, 2.3.1.180, 2.3.1.41, 2.3.1.85, 2.3.1.86 | xccb100_0233 or xccb100_3342 or xccb100_3769 or xccb100_4190 or xccb100_3338 | -
MNXR36129_i: Tetradecanoyl-[acyl-carrier protein]:malonyl-[acyl-carrier-protein] C-acyltransferase (decarboxylating) | CO(2) + 3-oxopalmitoyl-[acyl-carrier protein] + holo-[acyl-carrier protein] <=> carboxyacetyl-[acyl-carrier protein] + myristoyl-[acyl-carrier protein] | intracellular | 2.3.1.179, 2.3.1.180, 2.3.1.41, 2.3.1.85, 2.3.1.86 | xccb100_3338 or xccb100_3769 or xccb100_4190 | -
MNXR54913_i: dodecanoyl-[acyl-carrier-protein]:malonyl-[acyl-carrier-protein] C-acyltransferase (decarboxylating) | CO(2) + 3-Oxotetradecanoyl-[acp] + holo-[acyl-carrier protein] <=> carboxyacetyl-[acyl-carrier protein] + a dodecanoyl-[acp] | intracellular | 2.3.1.179, 2.3.1.180, 2.3.1.41, 2.3.1.85, 2.3.1.86 | xccb100_3338 or xccb100_3769 or xccb100_4190 | -
MNXR36855_i: Dodecanoyl-[acyl-carrier-protein] hydrolase | H2O + a dodecanoyl-[acp] <=> H(+) + laurate + holo-[acyl-carrier protein] | intracellular | 3.1.2.14, 3.1.2.21 | - | -
MNXR36128_i: Decanoyl-[acyl-carrier protein]:malonyl-[acyl-carrier-protein] C-acyltransferase (decarboxylating) | CO(2) + 3-Oxododecanoyl-[acp] + holo-[acyl-carrier protein] <=> decanoyl-[acyl-carrier protein] + carboxyacetyl-[acyl-carrier protein] | intracellular | 2.3.1.179, 2.3.1.180, 2.3.1.41, 2.3.1.85, 2.3.1.86 | xccb100_3338 or xccb100_3769 or xccb100_4190 | -
MNXR36127_i: Octanoyl-[acyl-carrier protein]:malonyl-[acyl-carrier-protein] C-acyltransferase (decarboxylating) | CO(2) + 3-Oxodecanoyl-[acp] + holo-[acyl-carrier protein] <=> carboxyacetyl-[acyl-carrier protein] + octanoyl-[acyl-carrier protein] | intracellular | 2.3.1.179, 2.3.1.180, 2.3.1.41, 2.3.1.85, 2.3.1.86 | xccb100_3338 or xccb100_3769 or xccb100_4190 | -
MNXR36126_i: hexanoyl-[acyl-carrier protein]:malonyl-[acyl-carrier-protein] C-acyltransferase (decarboxylating) | CO(2) + 3-Oxooctanoyl-[acp] + holo-[acyl-carrier protein] <=> carboxyacetyl-[acyl-carrier protein] + Hexanoyl-[acp] | intracellular | 2.3.1.179, 2.3.1.180, 2.3.1.41, 2.3.1.85, 2.3.1.86 | xccb100_3338 or xccb100_3769 or xccb100_4190 | -
MNXR36125_i: butyryl-[acyl-carrier protein]:malonyl-[acyl-carrier-protein] C-acyltransferase (decarboxylating) | CO(2) + 3-Oxohexanoyl-[acp] + holo-[acyl-carrier protein] <=> carboxyacetyl-[acyl-carrier protein] + Butyryl-[acp] | intracellular | 2.3.1.179, 2.3.1.180, 2.3.1.41, 2.3.1.85, 2.3.1.86 | xccb100_3338 or xccb100_3769 or xccb100_4190 | -
MNXR35619_i: Malonyl-CoA:[acyl-carrier-protein] S-malonyltransferase | CoA + carboxyacetyl-[acyl-carrier protein] <=> malonyl-CoA(5-) + holo-[acyl-carrier protein] | intracellular | 2.3.1.0, 2.3.1.39, 2.3.1.85, 2.3.1.86 | xccb100_0595 or xccb100_3341 | -
MNXR358_i: Acetyl-CoA:carbon-dioxide ligase (ADP-forming) | H(+) + malonyl-CoA(5-) + ADP + phosphate <=> acetyl-CoA(4-) + ATP + bicarbonate | intracellular | 6.4.1.2 | xccb100_0545 or xccb100_0547 or xccb100_1622 or xccb100_2939 | -
MNXR2003_i: Palmitate:CoA ligase (AMP-forming) | diphosphate(3-) + AMP + palmitoyl-CoA <=> palmitate + CoA + ATP | intracellular | 6.2.1.12, 6.2.1.3 | xccb100_2146 or MetaCyc_GHW4_3627_MONOMER | -
MNXR59480_i: Acyl-[acyl-carrier-protein],hydrogen-donor:oxygen oxidoreductase | Oleoyl-[acyl-carrier protein] + 2 H2O + an oxidized electron acceptor <=> Octadecanoyl-[acyl-carrier protein] + AH2 + dioxygen | intracellular | 1.14.19.2 | xccb100_0181 or xccb100_2965 | -

Genes: xccb100_2934, xccb100_3338, xccb100_3769, xccb100_4190, xccb100_0411, xccb100_0448, xccb100_3340, xccb100_4196, xccb100_0233, xccb100_3342, xccb100_3768, xccb100_0595, xccb100_3341, xccb100_2146, MetaCyc_GHW4_3627_MONOMER, xccb100_0545, xccb100_0547, xccb100_1622, xccb100_2939, xccb100_0181, xccb100_2965